One subsystem of 1155096.3 (emmamglass/PATHGENN), a genome-scale metabolic model of Borrelia crocidurae str. Achema: 4 reactions and 4 genes.
The model file names no subsystems; reactions are grouped by the subsystem or pathway that their identifiers have in BiGG, VMH, KEGG or MetaCyc, so a group may be only a fragment of its pathway.
Gene identifiers with a prefix, such as hht:F506_08165, appear to be sequence matches in KEGG and can belong to other species.

1. D-Glutamine amidohydrolase, EC 3.5.1.2, 3.5.1.35, 3.5.1.38
   D-Glutamine + H2O => D-Glutamate + NH3  (cytosol)
   Genes: hht:F506_08165

2. Glutamate Racemase, EC 5.1.1.3
   L-Glutamate <=> D-Glutamate  (cytosol)
   Genes: bcw:Q7M_106

3. UDP-N-acetylmuramoyl-L-alanine:D-glutamate ligase(ADP-forming), EC 6.3.2.9
   UDP-N-acetylmuramoyl-L-alanine + ATP + D-Glutamate => UDP-N-acetylmuramoyl-L-alanyl-D-glutamate + ADP + Phosphate + H+  (cytosol)
   Genes: bcw:Q7M_593

4. UDP-N-acetylmuramate:L-alanine ligase (ADP-forming), EC 6.3.2.8
   ATP + L-Alanine + UDP-MurNAc => ADP + Phosphate + H+ + UDP-N-acetylmuramoyl-L-alanine  (cytosol)
   Genes: bcw:Q7M_833

Genes: hht:F506_08165, bcw:Q7M_106, bcw:Q7M_593, bcw:Q7M_833

Subsystem: D-Glutamine and D-glutamate metabolism